Anaplerotic Reactions in an organism or community that the file does not name
Subsystem of GCF_019131515.1 (pascalaldo/bigg_models_data), a genome-scale metabolic model of an organism or community that the file does not name. It holds 3 reactions and 3 genes.
The model file names no subsystems; reactions are grouped by the subsystem or pathway that their identifiers have in BiGG, VMH, KEGG or MetaCyc, so a group may be only a fragment of its pathway.

1. Malic enzyme (NAD), EC 1.1.1.38, 1.1.1.39
   L-Malate + NAD+ → CO2 + NADH + Pyruvate  (cytosol)
   Genes: CLOINNGCF_019131515_05975
   Rhea 12653, 12654; KEGG R00214; MetaNetX MNXR101446

2. Malic enzyme (NADP), EC 1.1.1.40
   L-Malate + NADP+ → CO2 + NADPH + Pyruvate  (cytosol)
   Genes: CLOINNGCF_019131515_05975
   Rhea 18253, 18254; KEGG R00216; MetaNetX MNXR101443

3. Inorganic diphosphatase, EC 3.6.1.1
   H2O + Diphosphate → H+ + 2 Phosphate  (cytosol)
   Genes: CLOINNGCF_019131515_01545 or CLOINNGCF_019131515_06170
   Rhea 24576, 24577; KEGG R00004; MetaNetX MNXR100808

Genes: CLOINNGCF_019131515_05975, CLOINNGCF_019131515_01545, CLOINNGCF_019131515_06170